agita_genomic (mishakula-group/Dechloromonas_agitata_GSM): dTMP de novo biosynthesis (mitochondrial)
Organism: an organism or community that the file does not name
10 reactions and 3 genes.

1. 5,10-Methylenetetrahydrofolate:dUMP C-methyltransferase, EC 2.1.1.45
   5-10-Methylenetetrahydrofolate + dUMP-c0 => Dihydrofolate-c0 + dTMP-c0  (cytosol)
   Genes: NZ_KI912532_1_1518972_1518181
   KEGG R02101; MetaNetX MNXR104889

2. 5,6,7,8-tetrahydrofolate:NADP+ oxidoreductase, EC 1.5.1.3, 1.5.1.4
   NADP-c0 + Tetrahydrofolate <=> H+-c0 + NADPH-c0 + Dihydrofolate-c0  (cytosol)
   Genes: NZ_KI912532_1_1502968_1502504
   KEGG R00939; MetaNetX MNXR97401

3. dihydrofolate:NAD+ oxidoreductase, EC 1.5.1.3, 1.5.1.4
   NAD-c0 + Dihydrofolate-c0 <=> H+-c0 + NADH-c0 + Folate-c0  (cytosol)
   Genes: NZ_KI912532_1_1502968_1502504
   KEGG R02235; MetaNetX MNXR97399

4. 5,6,7,8-tetrahydrofolate:NADP+ oxidoreductase, EC 1.5.1.3, 1.5.1.4
   2 H+-c0 + 2 NADPH-c0 + Folate-c0 <=> 2 NADP-c0 + Tetrahydrofolate  (cytosol)
   Genes: NZ_KI912532_1_1502968_1502504
   KEGG R00940; MetaNetX MNXR104810

5. 5,6,7,8-tetrahydrofolate:NAD+ oxidoreductase, EC 1.5.1.3, 1.5.1.4
   NAD-c0 + Tetrahydrofolate => H+-c0 + NADH-c0 + Dihydrofolate-c0  (cytosol)
   Genes: NZ_KI912532_1_1502968_1502504
   KEGG R00936; MetaNetX MNXR97402 Closed in the default model.

6. dihydrofolate:NADP+ oxidoreductase, EC 1.5.1.3, 1.5.1.4
   NADP-c0 + Dihydrofolate-c0 => H+-c0 + NADPH-c0 + Folate-c0  (cytosol)
   Genes: NZ_KI912532_1_1502968_1502504
   KEGG R02236; MetaNetX MNXR97400 Closed in the default model.

7. TMDSf, EC 2.1.1.45
   5-10-Methylenetetrahydrofolate + dUMP-c0 + FMNH2-c0 <=> H+-c0 + FMN-c0 + Tetrahydrofolate + dTMP-c0  (cytosol)
   Genes: NZ_KI912532_1_1518972_1518181

8. 5,10-Methylenetetrahydrofolate:glycine hydroxymethyltransferase, EC 2.1.2.1
   H2O-c0 + Glycine-c0 + 5-10-Methylenetetrahydrofolate <=> L-Serine-c0 + Tetrahydrofolate  (cytosol)
   Genes: NZ_KI912532_1_1529234_1530475
   KEGG R00945; MetaNetX MNXR100142

9. 5,6,7,8-tetrahydrofolate:NAD+ oxidoreductase, EC 1.5.1.3, 1.5.1.4
   2 NAD-c0 + Tetrahydrofolate => 2 H+-c0 + 2 NADH-c0 + Folate-c0  (cytosol)
   Genes: NZ_KI912532_1_1502968_1502504
   KEGG R00937; MetaNetX MNXR104809 Closed in the default model.

10. 5,10-methylenetetrahydromethanopterin:glycine hydroxymethyltransferase, EC 2.1.2.1
   L-Serine-c0 + H4MPT-c0 => H2O-c0 + Glycine-c0 + 5,10-Methylenetetrahydromethanopterin  (cytosol)
   Genes: NZ_KI912532_1_1529234_1530475 Closed in the default model.

Genes: NZ_KI912532_1_1502968_1502504, NZ_KI912532_1_1529234_1530475, NZ_KI912532_1_1518972_1518181